Cyanoamino acid metabolism in Alicycliphilus denitrificans (strain JCM 14587 / BC)
Subsystem of Path2Models BMID000000140473, a genome-scale metabolic model of Alicycliphilus denitrificans (strain JCM 14587 / BC). It holds 7 reactions and 14 genes.
The model assigns no subsystems; reactions are grouped by the KEGG pathway of their KEGG reaction, so a group may be only a fragment of its pathway. Arrows are two-way because the pipeline did not curate directions.

1. 5,10-Methylenetetrahydrofolate:glycine hydroxymethyltransferase, EC 2.1.2.1
   (6R)-5,10-methylenetetrahydrofolate + H2O + glycine <-> L-serine + (6S)-5,6,7,8-tetrahydrofolate  (intracellular)
   Genes: Alide_1929 or Alide_2347 or MetaCyc_GHGY_1957_MONOMER
   KEGG R00945

2. alpha-Aminopropiononitrile aminohydrolase, EC 3.5.5.1
   H(+) + 2 H2O + alpha-aminopropionitrile <-> NH4(+) + alanine  (intracellular)
   Genes: Alide_4241
   KEGG R03542

3. L-Asparagine amidohydrolase, EC 3.5.1.1, 3.5.1.38, 3.5.5.4
   NH4(+) + L-aspartate(1-) <-> L-asparagine zwitterion + H2O  (intracellular)
   Genes: Alide_2631 or Alide_3217 or Alide_0745 or MetaCyc_GHGY_2669_MONOMER or MetaCyc_GHGY_3266_MONOMER
   KEGG R00485

4. L-aspartate:ammonia ligase (AMP-forming), EC 6.3.1.1, 6.3.5.4
   H(+) + diphosphate(3-) + AMP + L-asparagine zwitterion <-> NH4(+) + ATP + L-aspartate(1-)  (intracellular)
   Genes: Alide_0745 or Alide_2631 or Alide_3217 or MetaCyc_GHGY_751_MONOMER
   KEGG R00483

5. gamma-Amino-gamma-cyanobutanoate aminohydrolase, EC 3.5.5.1
   2 H2O + gamma-Amino-gamma-cyanobutanoate <-> NH4(+) + glutamate(1-)  (intracellular)
   Genes: Alide_4241
   KEGG R01887

6. (5-Glutamyl)-peptide:amino-acid 5-glutamyltransferase, EC 2.3.2.2
   H2O + gamma-Glutamyl-beta-cyanoalanine <-> H(+) + 3-cyano-L-alaninate + L-glutamate  (intracellular)
   Genes: Alide_1400 or Alide_3091 or Alide_3986 or Alide_4353
   KEGG R03970

7. gamma-Glutamyl-beta-aminopropiononitrile amidohydrolase, EC 2.3.2.2
   H2O + gamma-glutamyl-beta-aminopropiononitrile <-> β-aminopropionitrile + L-glutamate  (intracellular)
   Genes: Alide_1400 or Alide_3091 or Alide_3986 or Alide_4353
   KEGG R03971